One subsystem of 892_or_mb1_mdr_rdr_dp_mb2_lib_bz_fix (JorgeAEP/JorgeEspejel_MasterThesis), a genome-scale metabolic model of an organism or community that the file does not name: 6 reactions and 7 genes.
The model file names no subsystems; reactions are grouped by the subsystem or pathway that their identifiers have in BiGG, VMH, KEGG or MetaCyc, so a group may be only a fragment of its pathway.

1. A6PAG
   ATP + D-Galactose -> ADP + H+ + D-Galactose 6-phosphate  (cytosol)

2. ABFPT2
   ATP + Beta-D-fructose -> ADP + D-Fructose 6-phosphate + H+  (cytosol)

3. DGAK
   Alpha D-glucose -> D-Fructose  (cytosol)
   Genes: OIDAAP_05615

4. D Fructose 1 phosphate D glyceraldehyde 3 phosphate lyase, EC 4.1.2.13
   D-Fructose 1-phosphate <-> Dihydroxyacetone phosphate + D-Glyceraldehyde  (cytosol)
   Genes: OIDAAP_04740

5. Mannose 1 phosphate guanylyltransferase, EC 2.7.7.13
   GTP + H+ + D-Mannose 1-phosphate -> GDP-D-mannose + Diphosphate  (cytosol)
   Genes: OIDAAP_03313 or OIDAAP_03573 or OIDAAP_05233

6. D sorbitol dehydrogenase  D fructose producing, EC 1.1.1.14, 1.1.1.15
   Nicotinamide adenine dinucleotide + D-Sorbitol -> D-Fructose + H+ + Nicotinamide adenine dinucleotide - reduced  (cytosol)
   Genes: OIDAAP_01467 or OIDAAP_01875

Genes: OIDAAP_05615, OIDAAP_04740, OIDAAP_03313, OIDAAP_03573, OIDAAP_05233, OIDAAP_01467, OIDAAP_01875

Subsystem: Fructose and mannose metabolism